One subsystem of mgen (cdanielmachado/carveme), a genome-scale metabolic model of Mycoplasmoides genitalium G37: 3 reactions and 4 genes.
The model file names no subsystems; reactions are grouped by the subsystem or pathway that their identifiers have in BiGG, VMH, KEGG or MetaCyc, so a group may be only a fragment of its pathway.

- 4-Methyl-2-oxopentanoate + Coenzyme A + Nicotinamide adenine dinucleotide <-> CO2 + Isovaleryl-CoA + Nicotinamide adenine dinucleotide - reduced in the cytosol. 2-oxoisovalerate dehydrogenase (acylating; 4-methyl-2-oxopentaoate) (EC 1.2.1.25), encoded by MG271 or MG273 or (MG272 and MG273) or (MG272 and MG273 and MG274).
- 3-Methyl-2-oxobutanoate + Coenzyme A + Nicotinamide adenine dinucleotide -> CO2 + Isobutyryl-CoA + Nicotinamide adenine dinucleotide - reduced in the cytosol. 2-oxoisovalerate dehydrogenase (acylating; 3-methyl-2-oxobutanoate) (EC 1.2.1.25), encoded by MG271 or MG273 or (MG272 and MG273) or (MG272 and MG273 and MG274).
- (S)-3-Methyl-2-oxopentanoate + Coenzyme A + Nicotinamide adenine dinucleotide -> 2-Methylbutanoyl-CoA + CO2 + Nicotinamide adenine dinucleotide - reduced in the cytosol. 2-oxoisovalerate dehydrogenase (acylating; 3-methyl-2-oxopentanoate) (EC 1.2.1.25), encoded by MG271 or MG273 or (MG272 and MG273) or (MG272 and MG273 and MG274).

Subsystem: Valine, leucine and isoleucine degradation